One subsystem of m9-EX_rib__D_e:8.33-EX_cytd_e:15.0Context_Model (extrevaro/e-merlin), a genome-scale metabolic model of Escherichia coli str. K-12 substr. MG1655: 4 reactions and 5 genes.
The model file names no subsystems; reactions are grouped by the subsystem or pathway that their identifiers have in BiGG, VMH, KEGG or MetaCyc, so a group may be only a fragment of its pathway.

reaction | equation | compartment | EC | gene rule | PMID
Isocitrate lyase | Isocitrate => Glyoxylate + Succinate | cytosol | 4.1.3.1 | aceA [b4015] | -
Malate synthase | Acetyl-CoA + Glyoxylate + H2O => Coenzyme A + L-Malate + H+ | cytosol | 2.3.3.9 | glcB [b2976] or aceB [b4014] | -
Malic enzyme (NADP) | L-Malate + Nicotinamide adenine dinucleotide phosphate => CO2 + Nicotinamide adenine dinucleotide phosphate - reduced + Pyruvate | cytosol | 1.1.1.40 | maeB [b2463] | -
Phosphoenolpyruvate carboxykinase | ATP C10H12N5O13P3 + Oxaloacetate => ADP C10H12N5O10P2 + CO2 + Phosphoenolpyruvate | cytosol | 4.1.1.49 | pck [b3403] | -

Genes: aceA, glcB, aceB, maeB, pck

Subsystem: Anaplerotic Reactions